Path2Models BMID000000140664: Pantothenate and CoA biosynthesis
Organism: Thermoproteus tenax (strain ATCC 35583 / NBRC 100435 / JCM 9277 / Kra 1)
15 reactions and 25 genes.
The model assigns no subsystems; reactions are grouped by the KEGG pathway of their KEGG reaction, so a group may be only a fragment of its pathway. Arrows are two-way because the pipeline did not curate directions.

1. pyruvate:pyruvate acetaldehydetransferase (decarboxylating), EC 2.2.1.6, 4.1.3.18
   H(+) + 2 pyruvate <-> CO(2) + 2-acetyllactate  (intracellular)
   Genes: ilvB or TTX_RS00675 or MetaCyc_GJSY_134_MONOMER or MetaCyc_GJSY_135_MONOMER

2. 2,3-Dihydroxy-3-methylbutanoate:NADP+ oxidoreductase (isomerizing), EC 1.1.1.86
   H(+) + 2-acetyllactate + NADPH <-> NADP(+) + 2,3-dihydroxy-3-methylbutanoate  (intracellular)
   Genes: ilvC or MetaCyc_GJSY_136_MONOMER or MetaCyc_GJSY_1750_MONOMER

3. 2,3-Dihydroxy-3-methylbutanoate hydro-lyase, EC 4.2.1.9
   2,3-dihydroxy-3-methylbutanoate <-> H2O + 3-methyl-2-oxobutanoate  (intracellular)
   Genes: ilvD or MetaCyc_GJSY_777_MONOMER

4. L-Valine:2-oxoglutarate aminotransferase, EC 2.6.1.42, 2.6.1.6
   3-methyl-2-oxobutanoate + L-glutamate <-> L-valine zwitterion + 2-oxoglutarate  (intracellular)
   Genes: TTX_RS00685 or MetaCyc_GJSY_137_MONOMER

5. 5,10-Methylenetetrahydrofolate:3-methyl-2-oxobutanoate hydroxymethyltransferase, EC 2.1.2.11
   (6R)-5,10-methylenetetrahydrofolate + H2O + 3-methyl-2-oxobutanoate <-> (6S)-5,6,7,8-tetrahydrofolate + 2-dehydropantoate  (intracellular)
   Genes: panB or MetaCyc_GJSY_1072_MONOMER

6. (R)-Pantoate:NADP+ 2-oxidoreductase, EC 1.1.1.169
   H(+) + NADPH + 2-dehydropantoate <-> NADP(+) + (R)-pantoate  (intracellular)
   Genes: TTX_RS05225 or MetaCyc_GJSY_1067_MONOMER

7. ATP:(R)-pantoate 4-phosphotransferase, EC 2.7.1.169
   H(+) + (R)-4-phosphonatopantoate + ADP <-> ATP + (R)-pantoate  (intracellular)
   Genes: TTX_RS05215 or MetaCyc_GJSY_1065_MONOMER

8. L-aspartate 1-carboxy-lyase (beta-alanine-forming), EC 4.1.1.11, 4.1.1.15
   H(+) + L-aspartate(1-) <-> CO(2) + beta-alanine zwitterion  (intracellular)
   Genes: TTX_RS05435 or MetaCyc_GJSY_1109_MONOMER

9. (R)-4-phosphopantoate:beta-alanine ligase (AMP-forming), EC 6.3.2.36
   H(+) + diphosphate(3-) + AMP + (R)-4'-phosphopantothenate <-> beta-alanine zwitterion + (R)-4-phosphonatopantoate + ATP  (intracellular)
   Genes: TTX_RS05220 or MetaCyc_GJSY_1066_MONOMER

10. N-[(R)-4'-Phosphopantothenoyl]-L-cysteine carboxy-lyase, EC 4.1.1.36
   H(+) + N-[(R)-4-phosphonatopantothenoyl]-L-cysteinate <-> CO(2) + D-pantetheine 4'-phosphate  (intracellular)
   Genes: coaBC or MetaCyc_GJSY_469_MONOMER

11. ATP:pantetheine-4'-phosphate adenylyltransferase, EC 2.7.7.3
   H(+) + ATP + D-pantetheine 4'-phosphate <-> diphosphate(3-) + 3'-dephospho-CoA(2-)  (intracellular)
   Genes: TTX_RS03985 or MetaCyc_GJSY_816_MONOMER

12. Dephospho-CoA nucleotidohydrolase, EC 3.6.1.9
   H2O + 3'-dephospho-CoA(2-) <-> 2 H(+) + AMP + D-pantetheine 4'-phosphate  (intracellular)
   Genes: TTX_RS03985

13. ATP:dephospho-CoA 3'-phosphotransferase, EC 2.7.1.24
   H(+) + CoA + ADP <-> ATP + 3'-dephospho-CoA(2-)  (intracellular)
   Genes: MetaCyc_GJSY_816_MONOMER

14. (R)-4'-Phosphopantothenate:L-cysteine ligase, EC 6.3.2.5
   H(+) + diphosphate(3-) + AMP + N-[(R)-4-phosphonatopantothenoyl]-L-cysteinate <-> ATP + (R)-4'-phosphopantothenate + L-cysteine zwitterion  (intracellular)
   Genes: coaBC

15. (R)-4'-Phosphopantothenate:L-cysteine ligase, EC 6.3.2.5
   (R)-4'-phosphopantothenate + L-cysteine zwitterion + CTP(3-) <-> H(+) + diphosphate(3-) + CMP + N-[(R)-4-phosphonatopantothenoyl]-L-cysteinate  (intracellular)
   Genes: coaBC or MetaCyc_GJSY_469_MONOMER